Carbon metabolism - Ralstonia pickettii 12D
KEGG pathway rpf01200
Organism: Ralstonia pickettii 12D (Prokaryotes > Bacteria > Betaproteobacteria > Ralstonia)
Projected from a reference pathway through KEGG orthologs, so not all of it need apply to this organism.
Class: Pathway map

Carbon metabolism is the most basic aspect of life. This map presents an overall view of central carbon metabolism, where the number of carbons is shown for each compound denoted by a circle, excluding a cofactor (CoA, CoM, THF, or THMPT) that is replaced by an asterisk. The map contains carbon utilization pathways of glycolysis (map00010), pentose phosphate pathway (map00030), and citrate cycle (map00020), and six known carbon fixation pathways (map00710 and map00720) as well as some pathways of methane metabolism (map00680). The six carbon fixation pathways are: (1) reductive pentose phosphate cycle (Calvin cycle) in plants and cyanobacteria that perform oxygenic photosynthesis, (2) reductive citrate cycle in photosynthetic green sulfur bacteria and some chemolithoautotrophs, (3) 3-hydroxypropionate bi-cycle in photosynthetic green nonsulfur bacteria, two variants of 4-hydroxybutyrate pathways in Crenarchaeota called (4) hydroxypropionate-hydroxybutyrate cycle and (5) dicarboxylate-hydroxybutyrate cycle, and (6) reductive acetyl-CoA pathway in methanogenic bacteria.

Glycolysis (Embden-Meyerhof pathway), glucose => pyruvate (module M00001, complete in this genome)
1) alpha-D-Glucose => alpha-D-Glucose 6-phosphate. ATP + alpha-D-Glucose <=> ADP + alpha-D-Glucose 6-phosphate (R01786, EC 2.7.1.2). Catalysed by glucokinase: Rpic12D_3788.
2) alpha-D-Glucose 6-phosphate <=> D-Fructose 6-phosphate (R13199, EC 5.3.1.9). Catalysed by glucose-6-phosphate isomerase: Rpic12D_1528.
3) D-Fructose 6-phosphate => D-Fructose 1,6-bisphosphate. ATP + D-Fructose 6-phosphate <=> ADP + D-Fructose 1,6-bisphosphate (R00756, EC 2.7.1.11). Catalysed by 6-phosphofructokinase 2: Rpic12D_4520.
4) D-Fructose 1,6-bisphosphate <=> Glycerone phosphate + D-Glyceraldehyde 3-phosphate (R01068, EC 4.1.2.13). Catalysed by fructose-bisphosphate aldolase, class II: Rpic12D_0480.
5) Glycerone phosphate <=> D-Glyceraldehyde 3-phosphate. D-Glyceraldehyde 3-phosphate <=> Glycerone phosphate (R01015, EC 5.3.1.1). Catalysed by triosephosphate isomerase (TIM): Rpic12D_1893.
6) D-Glyceraldehyde 3-phosphate <=> 3-Phospho-D-glyceroyl phosphate. D-Glyceraldehyde 3-phosphate + Orthophosphate + NAD+ <=> 3-Phospho-D-glyceroyl phosphate + NADH + H+ (R01061, EC 1.2.1.12). Catalysed by glyceraldehyde 3-phosphate dehydrogenase (phosphorylating): Rpic12D_2578.
7) 3-Phospho-D-glyceroyl phosphate <=> 3-Phospho-D-glycerate. ATP + 3-Phospho-D-glycerate <=> ADP + 3-Phospho-D-glyceroyl phosphate (R01512, EC 2.7.2.3). Catalysed by phosphoglycerate kinase: Rpic12D_0478.
8) 3-Phospho-D-glycerate <=> 2-Phospho-D-glycerate. 2-Phospho-D-glycerate <=> 3-Phospho-D-glycerate (R01518, EC 5.4.2.11). Catalysed by 2,3-bisphosphoglycerate-dependent phosphoglycerate mutase: Rpic12D_0228; 2,3-bisphosphoglycerate-dependent phosphoglycerate mutase: Rpic12D_0389.
9) 2-Phospho-D-glycerate <=> Phosphoenolpyruvate. 2-Phospho-D-glycerate <=> Phosphoenolpyruvate + H2O (R00658, EC 4.2.1.11). Catalysed by enolase 1/2/3: Rpic12D_1068.
10) Phosphoenolpyruvate => Pyruvate. ATP + Pyruvate <=> ADP + Phosphoenolpyruvate (R00200, EC 2.7.1.40). Catalysed by pyruvate kinase: Rpic12D_0479, Rpic12D_3155.

Citrate cycle (TCA cycle, Krebs cycle) (module M00009, complete in this genome)
1) Acetyl-CoA + Oxaloacetate <=> Citrate. Citrate + CoA <=> Acetyl-CoA + H2O + Oxaloacetate (R00351, EC 2.3.3.1, 2.3.3.5). Catalysed by citrate synthase: Rpic12D_1822, Rpic12D_3240, Rpic12D_4153; 2-methylcitrate synthase: Rpic12D_3974.
2) Citrate => Isocitrate. Citrate <=> cis-Aconitate + H2O (R01325, EC 4.2.1.3). Catalysed by aconitate hydratase: Rpic12D_1834; aconitate hydratase 2 / 2-methylisocitrate dehydratase: Rpic12D_3481, Rpic12D_4613. Then: Isocitrate <=> cis-Aconitate + H2O (R01900, EC 4.2.1.3). Catalysed by aconitate hydratase: Rpic12D_1834; aconitate hydratase 2 / 2-methylisocitrate dehydratase: Rpic12D_3481, Rpic12D_4613. Alternatively: Citrate <=> Isocitrate (R01324, EC 4.2.1.3). Catalysed by aconitate hydratase: Rpic12D_1834; aconitate hydratase 2 / 2-methylisocitrate dehydratase: Rpic12D_3481, Rpic12D_4613.
3) Isocitrate => 2-Oxoglutarate. Isocitrate + NADP+ <=> Oxalosuccinate + NADPH + H+ (R01899, EC 1.1.1.42). Catalysed by isocitrate dehydrogenase: Rpic12D_2349. Then: Oxalosuccinate <=> 2-Oxoglutarate + CO2 (R00268, EC 1.1.1.42). Catalysed by isocitrate dehydrogenase: Rpic12D_2349. Alternatively: Isocitrate + NADP+ <=> 2-Oxoglutarate + CO2 + NADPH + H+ (R00267, EC 1.1.1.42). Catalysed by isocitrate dehydrogenase: Rpic12D_2349.
4) 2-Oxoglutarate + Enzyme N6-(lipoyl)lysine => [Dihydrolipoyllysine-residue succinyltransferase] S-succinyldihydrolipoyllysine. 2-Oxoglutarate + Thiamin diphosphate <=> 3-Carboxy-1-hydroxypropyl-ThPP + CO2 (R00621, EC 1.2.4.2). Catalysed by 2-oxoglutarate dehydrogenase E1 component: Rpic12D_1190. Then: 3-Carboxy-1-hydroxypropyl-ThPP + Enzyme N6-(lipoyl)lysine <=> [Dihydrolipoyllysine-residue succinyltransferase] S-succinyldihydrolipoyllysine + Thiamin diphosphate (R03316, EC 1.2.4.2). Catalysed by 2-oxoglutarate dehydrogenase E1 component: Rpic12D_1190. Alternatively: 2-Oxoglutarate + Enzyme N6-(lipoyl)lysine <=> [Dihydrolipoyllysine-residue succinyltransferase] S-succinyldihydrolipoyllysine + CO2 (R01700, EC 1.2.4.2). Catalysed by 2-oxoglutarate dehydrogenase E1 component: Rpic12D_1190.
5) [Dihydrolipoyllysine-residue succinyltransferase] S-succinyldihydrolipoyllysine => Succinyl-CoA + Enzyme N6-(dihydrolipoyl)lysine. Succinyl-CoA + Enzyme N6-(dihydrolipoyl)lysine <=> CoA + [Dihydrolipoyllysine-residue succinyltransferase] S-succinyldihydrolipoyllysine (R02570, EC 2.3.1.61). Catalysed by 2-oxoglutarate dehydrogenase E2 component (dihydrolipoamide succinyltransferase): Rpic12D_1191.
6) Enzyme N6-(dihydrolipoyl)lysine => Enzyme N6-(lipoyl)lysine. Enzyme N6-(dihydrolipoyl)lysine + NAD+ <=> Enzyme N6-(lipoyl)lysine + NADH + H+ (R07618, EC 1.8.1.4). Catalysed by dihydrolipoyl dehydrogenase: Rpic12D_1192, Rpic12D_1616.
7) Succinyl-CoA <=> Succinate. ATP + Succinate + CoA <=> ADP + Orthophosphate + Succinyl-CoA (R00405, EC 6.2.1.5). Catalysed by succinyl-CoA synthetase alpha subunit: Rpic12D_0459; succinyl-CoA synthetase beta subunit: Rpic12D_0458. Alternatively: Succinyl-CoA + Acetate <=> Acetyl-CoA + Succinate (R10343, EC 2.8.3.18). Catalysed by succinyl-CoA:acetate CoA-transferase: Rpic12D_1400.
8) Succinate <=> Fumarate. Quinone + Succinate <=> Hydroquinone + Fumarate (R02164, EC 1.3.5.1). Catalysed by succinate dehydrogenase flavoprotein subunit: Rpic12D_1825, Rpic12D_4491; succinate dehydrogenase iron-sulfur subunit: Rpic12D_1824, Rpic12D_4492; succinate dehydrogenase cytochrome b subunit: Rpic12D_1827, Rpic12D_4489; succinate dehydrogenase membrane anchor subunit: Rpic12D_1826, Rpic12D_4490.
9) Fumarate <=> (S)-Malate. (S)-Malate <=> Fumarate + H2O (R01082, EC 4.2.1.2). Catalysed by fumarate hydratase, class I: Rpic12D_1778; fumarate hydratase, class II: Rpic12D_4239.
10) (S)-Malate <=> Oxaloacetate. (S)-Malate + NAD+ <=> Oxaloacetate + NADH + H+ (R00342, EC 1.1.1.37). Catalysed by malate dehydrogenase: Rpic12D_1829.

Methylcitrate cycle (module M00982, complete in this genome)
1) Oxaloacetate + Propanoyl-CoA <=> 2-Methylcitrate. 2-Methylcitrate + CoA <=> Propanoyl-CoA + Oxaloacetate + H2O (R00931, EC 2.3.3.5). Catalysed by 2-methylcitrate synthase: Rpic12D_3974.
2) 2-Methylcitrate => 2-Methyl-trans-aconitate. 2-Methylcitrate <=> 2-Methyl-trans-aconitate + H2O (R11263, EC 4.2.1.117). Catalysed by 2-methylcitrate dehydratase (2-methyl-trans-aconitate forming): Rpic12D_3973.
3) 2-Methyl-trans-aconitate <=> (Z)-But-2-ene-1,2,3-tricarboxylate (R11264, EC 5.3.3.-). Catalysed by 2-methylaconitate isomerase: Rpic12D_3972.
4) (Z)-But-2-ene-1,2,3-tricarboxylate <=> (2S,3R)-3-Hydroxybutane-1,2,3-tricarboxylate. (2S,3R)-3-Hydroxybutane-1,2,3-tricarboxylate <=> (Z)-But-2-ene-1,2,3-tricarboxylate + H2O (R04425, EC 4.2.1.99). Catalysed by aconitate hydratase 2 / 2-methylisocitrate dehydratase: Rpic12D_3481, Rpic12D_4613; aconitate hydratase A / 2-methylisocitrate dehydratase: Rpic12D_1834.
5) (2S,3R)-3-Hydroxybutane-1,2,3-tricarboxylate <=> Succinate. (2S,3R)-3-Hydroxybutane-1,2,3-tricarboxylate <=> Pyruvate + Succinate (R00409, EC 4.1.3.30). Catalysed by isocitrate/methylisocitrate lyase: Rpic12D_0529, Rpic12D_1295, Rpic12D_3724; methylisocitrate lyase: Rpic12D_1831, Rpic12D_3975.
6) Succinate <=> Fumarate. Reaction R02164 (Rpic12D_1825, Rpic12D_4491, Rpic12D_1824, Rpic12D_4492, Rpic12D_1827, Rpic12D_4489, Rpic12D_1826, Rpic12D_4490), as in step 8 of module M00009.
7) Fumarate <=> (S)-Malate. Reaction R01082 (Rpic12D_1778, Rpic12D_4239), as in step 9 of module M00009.
8) (S)-Malate <=> Oxaloacetate. Reaction R00342 (Rpic12D_1829), as in step 10 of module M00009.

Pentose phosphate pathway, non-oxidative phase, fructose-6P => ribose-5P (module M00007, complete in this genome)
1) D-Fructose 6-phosphate + D-Glyceraldehyde 3-phosphate <=> D-Erythrose 4-phosphate + D-Xylulose 5-phosphate (R01067, EC 2.2.1.1). Catalysed by transketolase: Rpic12D_2579.
2) D-Erythrose 4-phosphate + D-Fructose 6-phosphate <=> Sedoheptulose 7-phosphate + D-Glyceraldehyde 3-phosphate. Sedoheptulose 7-phosphate + D-Glyceraldehyde 3-phosphate <=> D-Erythrose 4-phosphate + D-Fructose 6-phosphate (R08575, EC 2.2.1.2). Catalysed by transaldolase: Rpic12D_1167.
3) Sedoheptulose 7-phosphate + D-Glyceraldehyde 3-phosphate <=> D-Ribose 5-phosphate + D-Xylulose 5-phosphate (R01641, EC 2.2.1.1). Catalysed by transketolase: Rpic12D_2579.
4) D-Xylulose 5-phosphate <=> D-Ribulose 5-phosphate. D-Ribulose 5-phosphate <=> D-Xylulose 5-phosphate (R01529, EC 5.1.3.1). Catalysed by ribulose-phosphate 3-epimerase: Rpic12D_2756.
5) D-Ribulose 5-phosphate <=> D-Ribose 5-phosphate. D-Ribose 5-phosphate <=> D-Ribulose 5-phosphate (R01056, EC 5.3.1.6). Catalysed by ribose 5-phosphate isomerase A: Rpic12D_1168.

Glyoxylate cycle (module M00012, complete in this genome)
1) Acetyl-CoA + Oxaloacetate <=> Citrate. Reaction R00351 (Rpic12D_1822, Rpic12D_3240, Rpic12D_4153, Rpic12D_3974), as in step 1 of module M00009.
2) Citrate => cis-Aconitate. Reaction R01325 (Rpic12D_1834, Rpic12D_3481, Rpic12D_4613), as in step 2 of module M00009.
3) cis-Aconitate => Isocitrate. Reaction R01900 (Rpic12D_1834, Rpic12D_3481, Rpic12D_4613), as in step 2 of module M00009.
4) Isocitrate => Glyoxylate. Isocitrate <=> Succinate + Glyoxylate (R00479, EC 4.1.3.1). Catalysed by isocitrate/methylisocitrate lyase: Rpic12D_0529, Rpic12D_1295, Rpic12D_3724.
5) Acetyl-CoA + Glyoxylate <=> (S)-Malate. (S)-Malate + CoA <=> Acetyl-CoA + H2O + Glyoxylate (R00472, EC 2.3.3.9). Catalysed by malate synthase: Rpic12D_1302.
6) (S)-Malate <=> Oxaloacetate. Reaction R00342 (Rpic12D_1829), as in step 10 of module M00009.

Entner-Doudoroff pathway, glucose-6P => glyceraldehyde-3P + pyruvate (module M00008, complete in this genome)
1) beta-D-Glucose 6-phosphate => D-Glucono-1,5-lactone 6-phosphate. beta-D-Glucose 6-phosphate + NADP+ <=> D-Glucono-1,5-lactone 6-phosphate + NADPH + H+ (R02736, EC 1.1.1.363, 1.1.1.49). Catalysed by glucose-6-phosphate 1-dehydrogenase: Rpic12D_3790.
2) D-Glucono-1,5-lactone 6-phosphate => 6-Phospho-D-gluconate. D-Glucono-1,5-lactone 6-phosphate + H2O <=> 6-Phospho-D-gluconate (R02035, EC 3.1.1.31). Catalysed by 6-phosphogluconolactonase: Rpic12D_3789; 6-phosphogluconolactonase: Rpic12D_3378.
3) 6-Phospho-D-gluconate => 2-Dehydro-3-deoxy-6-phospho-D-gluconate. 6-Phospho-D-gluconate <=> 2-Dehydro-3-deoxy-6-phospho-D-gluconate + H2O (R02036, EC 4.2.1.12). Catalysed by phosphogluconate dehydratase: Rpic12D_3791.
4) 2-Dehydro-3-deoxy-6-phospho-D-gluconate <=> D-Glyceraldehyde 3-phosphate + Pyruvate (R05605, EC 4.1.2.14). Catalysed by 2-dehydro-3-deoxyphosphogluconate aldolase / (4S)-4-hydroxy-2-oxoglutarate aldolase: Rpic12D_4302.

Glycine cleavage system (module M00621, complete in this genome)
1) Glycine + Lipoylprotein <=> [Protein]-S8-aminomethyldihydrolipoyllysine + CO2 (R03425, EC 1.4.4.2). Catalysed by glycine cleavage system P protein (glycine dehydrogenase): Rpic12D_3162.
2) [Protein]-S8-aminomethyldihydrolipoyllysine + Tetrahydrofolate <=> Dihydrolipoylprotein + 5,10-Methylenetetrahydrofolate + Ammonia (R04125, EC 2.1.2.10). Catalysed by glycine cleavage system T protein (aminomethyltransferase): Rpic12D_3160.
3) Dihydrolipoylprotein => Lipoylprotein. Dihydrolipoylprotein + NAD+ <=> Lipoylprotein + NADH + H+ (R03815, EC 1.8.1.4). Catalysed by dihydrolipoyl dehydrogenase: Rpic12D_1192, Rpic12D_1616.
4) From the substrate of step 2: Glycine + Tetrahydrofolate => Ammonia + 5,10-Methylenetetrahydrofolate. Glycine + Tetrahydrofolate + NAD+ <=> 5,10-Methylenetetrahydrofolate + Ammonia + CO2 + NADH + H+ (R01221, EC 1.4.1.27). Catalysed by glycine cleavage system P protein (glycine dehydrogenase): Rpic12D_3162; dihydrolipoyl dehydrogenase: Rpic12D_1192, Rpic12D_1616; glycine cleavage system T protein (aminomethyltransferase): Rpic12D_3160; glycine cleavage system H protein: Rpic12D_3161.

Serine biosynthesis, glycerate-3P => serine (module M00020, complete in this genome)
1) 3-Phospho-D-glycerate => 3-Phosphonooxypyruvate. 3-Phospho-D-glycerate + NAD+ <=> 3-Phosphonooxypyruvate + NADH + H+ (R01513, EC 1.1.1.95). Catalysed by D-3-phosphoglycerate dehydrogenase / 2-oxoglutarate reductase: Rpic12D_3417, Rpic12D_4097.
2) 3-Phosphonooxypyruvate => O-Phospho-L-serine. O-Phospho-L-serine + 2-Oxoglutarate <=> 3-Phosphonooxypyruvate + L-Glutamate (R04173, EC 2.6.1.52). Catalysed by phosphoserine aminotransferase: Rpic12D_0844.
3) O-Phospho-L-serine => L-Serine. O-Phospho-L-serine + H2O <=> L-Serine + Orthophosphate (R00582, EC 3.1.3.3). Catalysed by phosphoserine phosphatase: Rpic12D_1577.

Phosphate acetyltransferase-acetate kinase pathway, acetyl-CoA => acetate (module M00579, complete in this genome)
1) Acetyl-CoA <=> Acetyl phosphate. Acetyl-CoA + Orthophosphate <=> CoA + Acetyl phosphate (R00230, EC 2.3.1.8). Catalysed by phosphate acetyltransferase: Rpic12D_4426.
2) Acetyl phosphate <=> Acetate. ATP + Acetate <=> ADP + Acetyl phosphate (R00315, EC 2.7.2.1). Catalysed by acetate kinase: Rpic12D_4427.

Reductive pentose phosphate cycle (Calvin cycle) (module M00165, partly present)
1) CO2 + D-Ribulose 1,5-bisphosphate => 3-Phospho-D-glycerate. Reaction R00024. No gene is listed for this step.
2) 3-Phospho-D-glycerate <=> 3-Phospho-D-glyceroyl phosphate. Reaction R01512 (Rpic12D_0478), as in step 7 of module M00001.
3) 3-Phospho-D-glyceroyl phosphate <=> D-Glyceraldehyde 3-phosphate. Reaction R01061 (Rpic12D_2578), as in step 6 of module M00001.
4) D-Glyceraldehyde 3-phosphate <=> Glycerone phosphate. Reaction R01015 (Rpic12D_1893), as in step 5 of module M00001.
5) D-Glyceraldehyde 3-phosphate + Glycerone phosphate <=> D-Fructose 1,6-bisphosphate. Reaction R01068 (Rpic12D_0480), as in step 4 of module M00001.
6) D-Fructose 1,6-bisphosphate => D-Fructose 6-phosphate. D-Fructose 1,6-bisphosphate + H2O <=> D-Fructose 6-phosphate + Orthophosphate (R00762, EC 3.1.3.11). Catalysed by fructose-1,6-bisphosphatase I: Rpic12D_1943.
7) D-Fructose 6-phosphate + D-Glyceraldehyde 3-phosphate <=> D-Erythrose 4-phosphate + D-Xylulose 5-phosphate. Reaction R01067 (Rpic12D_2579), as in step 1 of module M00007.
8) D-Erythrose 4-phosphate + Glycerone phosphate => Sedoheptulose 1,7-bisphosphate. Sedoheptulose 1,7-bisphosphate <=> Glycerone phosphate + D-Erythrose 4-phosphate (R01829, EC 4.1.2.13). Catalysed by fructose-bisphosphate aldolase, class II: Rpic12D_0480.
9) From the product of step 7: D-Erythrose 4-phosphate + D-Fructose 6-phosphate <=> Sedoheptulose 7-phosphate + D-Glyceraldehyde 3-phosphate. Reaction R08575 (Rpic12D_1167), as in step 2 of module M00007.
10) From the product of step 8: Sedoheptulose 1,7-bisphosphate => Sedoheptulose 7-phosphate. Reaction R01845. No gene is listed for this step.
11) Sedoheptulose 7-phosphate + D-Glyceraldehyde 3-phosphate <=> D-Ribose 5-phosphate + D-Xylulose 5-phosphate. Reaction R01641 (Rpic12D_2579), as in step 3 of module M00007.
12) D-Ribose 5-phosphate <=> D-Ribulose 5-phosphate. Reaction R01056 (Rpic12D_1168), as in step 5 of module M00007.
13) From the product of step 11: D-Xylulose 5-phosphate <=> D-Ribulose 5-phosphate. Reaction R01529 (Rpic12D_2756), as in step 4 of module M00007.
14) D-Ribulose 5-phosphate => D-Ribulose 1,5-bisphosphate. Reaction R01523. No gene is listed for this step.

Formaldehyde assimilation, serine pathway (module M00346, partly present)
1) Glycine => L-Serine. 5,10-Methylenetetrahydrofolate + Glycine + H2O <=> Tetrahydrofolate + L-Serine (R00945, EC 2.1.2.1). Catalysed by glycine hydroxymethyltransferase: Rpic12D_0722.
2) L-Serine => Hydroxypyruvate. Reaction R00588. No gene is listed for this step.
3) Hydroxypyruvate => D-Glycerate. Reaction R01388. No gene is listed for this step.
4) D-Glycerate => 2-Phospho-D-glycerate. D-Glycerate + ATP <=> 2-Phospho-D-glycerate + ADP (R08572, EC 2.7.1.165). Catalysed by glycerate 2-kinase: Rpic12D_0377, Rpic12D_3154.
5) 2-Phospho-D-glycerate <=> Phosphoenolpyruvate. Reaction R00658 (Rpic12D_1068), as in step 9 of module M00001.
6) Phosphoenolpyruvate => Oxaloacetate. Orthophosphate + Oxaloacetate <=> H2O + Phosphoenolpyruvate + CO2 (R00345, EC 4.1.1.31). Catalysed by phosphoenolpyruvate carboxylase: Rpic12D_2167.
7) Oxaloacetate <=> (S)-Malate. Reaction R00342 (Rpic12D_1829), as in step 10 of module M00009.
8) (S)-Malate => L-Malyl-CoA. Reaction R01256. No gene is listed for this step.
9) L-Malyl-CoA <=> Glyoxylate. Reaction R00473. No gene is listed for this step.
10) Glyoxylate => Glycine. Reaction R00588. No gene is listed for this step.

Further reactions
* Acetyl-CoA => Malonyl-CoA. ATP + Acetyl-CoA + HCO3- <=> ADP + Orthophosphate + Malonyl-CoA (R00742, EC 6.4.1.2). Catalysed by acetyl-CoA carboxylase, biotin carboxylase subunit: Rpic12D_2622; acetyl-CoA carboxylase carboxyl transferase subunit alpha: Rpic12D_1104; acetyl-CoA carboxylase carboxyl transferase subunit beta: Rpic12D_1810; acetyl-CoA carboxylase biotin carboxyl carrier protein: Rpic12D_2621.
* 3-Hydroxypropionyl-CoA => Propenoyl-CoA. 3-Hydroxypropionyl-CoA <=> Propenoyl-CoA + H2O (R03045, EC 4.2.1.17). Catalysed by 3-hydroxyacyl-CoA dehydrogenase / enoyl-CoA hydratase / 3-hydroxybutyryl-CoA epimerase: Rpic12D_3852.
* Crotonoyl-CoA <=> (S)-3-Hydroxybutanoyl-CoA. (S)-3-Hydroxybutanoyl-CoA <=> Crotonoyl-CoA + H2O (R03026, EC 4.2.1.17). Catalysed by 3-hydroxyacyl-CoA dehydrogenase / enoyl-CoA hydratase / 3-hydroxybutyryl-CoA epimerase: Rpic12D_3852.
* (S)-3-Hydroxybutanoyl-CoA <=> Acetoacetyl-CoA. (S)-3-Hydroxybutanoyl-CoA + NAD+ <=> Acetoacetyl-CoA + NADH + H+ (R01975, EC 1.1.1.35). Catalysed by 3-hydroxyacyl-CoA dehydrogenase / enoyl-CoA hydratase / 3-hydroxybutyryl-CoA epimerase: Rpic12D_3852; 3-hydroxyacyl-CoA dehydrogenase: Rpic12D_0364, Rpic12D_1488.
* Acetoacetyl-CoA <=> Acetyl-CoA. 2 Acetyl-CoA <=> CoA + Acetoacetyl-CoA (R00238, EC 2.3.1.16, 2.3.1.9). Catalysed by acetyl-CoA C-acetyltransferase: Rpic12D_0134, Rpic12D_0429, Rpic12D_1486, Rpic12D_1581, Rpic12D_1587, Rpic12D_3851.
* Pyruvate => Phosphoenolpyruvate. ATP + Pyruvate + H2O <=> AMP + Phosphoenolpyruvate + Orthophosphate (R00199, EC 2.7.9.2). Catalysed by pyruvate, water dikinase: Rpic12D_1362, Rpic12D_4522.
* Acetoacetyl-CoA <=> (R)-3-Hydroxybutanoyl-CoA. (R)-3-Hydroxybutanoyl-CoA + NADP+ <=> Acetoacetyl-CoA + NADPH + H+ (R01977, EC 1.1.1.36). Catalysed by acetoacetyl-CoA reductase: Rpic12D_1585, Rpic12D_4545.
* beta-D-Glucose 6-phosphate => D-Glucono-1,5-lactone 6-phosphate. beta-D-Glucose 6-phosphate + NAD+ <=> D-Glucono-1,5-lactone 6-phosphate + NADH + H+ (R10907, EC 1.1.1.363). Catalysed by glucose-6-phosphate 1-dehydrogenase: Rpic12D_3790.
* Acetate => Acetyl-CoA. ATP + Acetate + CoA <=> AMP + Diphosphate + Acetyl-CoA (R00235, EC 6.2.1.1). Catalysed by acetyl-CoA synthetase: Rpic12D_1775, Rpic12D_3568, Rpic12D_4087, Rpic12D_4255.
* 10-Formyltetrahydrofolate => 5,10-Methenyltetrahydrofolate. 5,10-Methenyltetrahydrofolate + H2O <=> 10-Formyltetrahydrofolate + H+ (R01655, EC 3.5.4.9). Catalysed by methylenetetrahydrofolate dehydrogenase (NADP+) / methenyltetrahydrofolate cyclohydrolase: Rpic12D_1622.
* 5,10-Methenyltetrahydrofolate => 5,10-Methylenetetrahydrofolate. 5,10-Methylenetetrahydrofolate + NADP+ <=> 5,10-Methenyltetrahydrofolate + NADPH (R01220, EC 1.5.1.5). Catalysed by methylenetetrahydrofolate dehydrogenase (NADP+) / methenyltetrahydrofolate cyclohydrolase: Rpic12D_1622.
* 5,10-Methylenetetrahydrofolate => 5-Methyltetrahydrofolate. 5-Methyltetrahydrofolate + NAD+ <=> 5,10-Methylenetetrahydrofolate + NADH + H+ (R07168, EC 1.5.1.54). Catalysed by methylenetetrahydrofolate reductase (NADH): Rpic12D_3335.
* Propanoyl-CoA => Propenoyl-CoA. Electron-transferring flavoprotein + Propanoyl-CoA <=> Reduced electron-transferring flavoprotein + Propenoyl-CoA (R04432, EC 1.3.8.1). Catalysed by butyryl-CoA dehydrogenase: Rpic12D_0132.
* 3-Oxopropanoate => Acetyl-CoA. 3-Oxopropanoate + CoA + NAD+ <=> Acetyl-CoA + CO2 + NADH + H+ (R00705, EC 1.2.1.18, 1.2.1.27). Catalysed by malonate-semialdehyde dehydrogenase (acetylating) / methylmalonate-semialdehyde dehydrogenase: Rpic12D_4088, Rpic12D_4384.
* 3-Oxopropanoate => Acetyl-CoA. 3-Oxopropanoate + CoA + NADP+ <=> Acetyl-CoA + CO2 + NADPH + H+ (R00706, EC 1.2.1.18). Catalysed by malonate-semialdehyde dehydrogenase (acetylating) / methylmalonate-semialdehyde dehydrogenase: Rpic12D_4088, Rpic12D_4384.
* 2-Dehydro-3-deoxy-D-gluconate => 2-Dehydro-3-deoxy-6-phospho-D-gluconate. ATP + 2-Dehydro-3-deoxy-D-gluconate <=> ADP + 2-Dehydro-3-deoxy-6-phospho-D-gluconate (R01541, EC 2.7.1.45). Catalysed by 2-dehydro-3-deoxygluconokinase: Rpic12D_0756, Rpic12D_4308.
* (S)-Malate <=> Pyruvate + CO2. (S)-Malate + NADP+ <=> Pyruvate + CO2 + NADPH + H+ (R00216, EC 1.1.1.40). Catalysed by malate dehydrogenase (oxaloacetate-decarboxylating)(NADP+): Rpic12D_1940, Rpic12D_2603.
* L-Serine => O-Acetyl-L-serine. L-Serine + Acetyl-CoA <=> O-Acetyl-L-serine + CoA (R00586, EC 2.3.1.30). Catalysed by serine O-acetyltransferase: Rpic12D_1097.
* D-Ribose 5-phosphate <=> 5-Phospho-alpha-D-ribose 1-diphosphate. ATP + D-Ribose 5-phosphate <=> AMP + 5-Phospho-alpha-D-ribose 1-diphosphate (R01049, EC 2.7.6.1). Catalysed by ribose-phosphate pyrophosphokinase: Rpic12D_0277, Rpic12D_4512, Rpic12D_5324.
* 2-Oxoglutarate <=> L-Glutamate. L-Glutamate + NADP+ + H2O <=> 2-Oxoglutarate + Ammonia + NADPH + H+ (R00248, EC 1.4.1.3). Catalysed by glutamate dehydrogenase (NAD(P)+): Rpic12D_0371.
* Pyruvate => Acetyl-CoA. Pyruvate + CoA + NAD+ <=> Acetyl-CoA + CO2 + NADH + H+ (R00209, EC 1.2.1.104). Catalysed by pyruvate dehydrogenase E1 component subunit alpha: Rpic12D_3569; pyruvate dehydrogenase E1 component subunit beta: Rpic12D_3570; pyruvate dehydrogenase E1 component: Rpic12D_1619; dihydrolipoyl dehydrogenase: Rpic12D_1192, Rpic12D_1616; pyruvate dehydrogenase E2 component (dihydrolipoyllysine-residue acetyltransferase): Rpic12D_1618, Rpic12D_3571.
* Succinate semialdehyde <=> 4-Hydroxybutanoic acid. 4-Hydroxybutanoic acid + NAD+ <=> Succinate semialdehyde + NADH + H+ (R01644, EC 1.1.1.61). Catalysed by 4-hydroxybutyrate dehydrogenase: Rpic12D_1476.
* Butanoyl-CoA => Crotonoyl-CoA. Butanoyl-CoA + FAD <=> FADH2 + Crotonoyl-CoA (R01175, EC 1.3.8.1). Catalysed by butyryl-CoA dehydrogenase: Rpic12D_0132.
* (S)-3-Hydroxybutanoyl-CoA <=> Acetoacetyl-CoA. (S)-3-Hydroxybutanoyl-CoA + NADP+ <=> Acetoacetyl-CoA + NADPH + H+ (R01976, EC 1.1.1.157). Catalysed by 3-hydroxybutyryl-CoA dehydrogenase: Rpic12D_0096, Rpic12D_1844.
* 2-Oxoglutarate => Succinyl-CoA. 2-Oxoglutarate + CoA + NAD+ <=> Succinyl-CoA + CO2 + NADH + H+ (R08549, EC 1.2.1.105). Catalysed by 2-oxoglutarate dehydrogenase E1 component: Rpic12D_1190; dihydrolipoyl dehydrogenase: Rpic12D_1192, Rpic12D_1616; 2-oxoglutarate dehydrogenase E2 component (dihydrolipoamide succinyltransferase): Rpic12D_1191.
* alpha-D-Glucose 6-phosphate <=> beta-D-Fructose 6-phosphate (R02740, EC 5.3.1.9). Catalysed by glucose-6-phosphate isomerase: Rpic12D_1528.
* L-Serine => Ammonia + Pyruvate. L-Serine <=> Pyruvate + Ammonia (R00220, EC 4.3.1.17, 4.3.1.19). Catalysed by L-serine dehydratase: Rpic12D_3164; threonine dehydratase: Rpic12D_0340, Rpic12D_0890.
* Formate => CO2. Formate + NAD+ <=> H+ + CO2 + NADH (R00519, EC 1.17.1.9). Catalysed by formate dehydrogenase major subunit: Rpic12D_2182, Rpic12D_3566, Rpic12D_4523; formate dehydrogenase iron-sulfur subunit: Rpic12D_2181, Rpic12D_3567, Rpic12D_4524; formate dehydrogenase subunit gamma: Rpic12D_2179.
* D-Gluconic acid => 6-Phospho-D-gluconate. ATP + D-Gluconic acid <=> ADP + 6-Phospho-D-gluconate (R01737, EC 2.7.1.12). Catalysed by gluconokinase: Rpic12D_0332.
* Formaldehyde => Formate. S-Formylglutathione + H2O <=> Formate + Glutathione (R00527, EC 3.1.2.12). Catalysed by S-formylglutathione hydrolase: Rpic12D_0521.
* Formaldehyde => Formate. S-(Hydroxymethyl)glutathione + NAD+ <=> S-Formylglutathione + NADH + H+ (R06983, EC 1.1.1.284). Catalysed by S-(hydroxymethyl)glutathione dehydrogenase / alcohol dehydrogenase: Rpic12D_0522.
* D-Glucono-1,5-lactone => D-Gluconic acid. D-Glucono-1,5-lactone + H2O <=> D-Gluconic acid (R01519, EC 3.1.1.17). Catalysed by gluconolactonase: Rpic12D_4098, Rpic12D_4154.

Modules complete in this genome
* Serine biosynthesis, glycerate-3P => serine (M00020)
* Citrate cycle, first carbon oxidation, oxaloacetate => 2-oxoglutarate (M00010)
* Citrate cycle, second carbon oxidation, 2-oxoglutarate => oxaloacetate (M00011)
* Glyoxylate cycle (M00012)
* Glycolysis, core module involving three-carbon compounds (M00002)
* PRPP biosynthesis, ribose-5P => PRPP (M00005)
* Glycolysis (Embden-Meyerhof pathway), glucose => pyruvate (M00001)
* Pentose phosphate pathway, non-oxidative phase, fructose-6P => ribose-5P (M00007)
* Entner-Doudoroff pathway, glucose-6P => glyceraldehyde-3P + pyruvate (M00008)
* Citrate cycle (TCA cycle, Krebs cycle) (M00009)
* Glycine cleavage system (M00621)
* Phosphate acetyltransferase-acetate kinase pathway, acetyl-CoA => acetate (M00579)
* CAM (Crassulacean acid metabolism), dark (M00168)
* Pyruvate oxidation, pyruvate => acetyl-CoA (M00307)
* Methylcitrate cycle (M00982)
